One subsystem of model_PCC7942_SER_SOLARIS (yazid-hoblos/SOLARIS), a genome-scale metabolic model of an organism or community that the file does not name: 3 reactions and 2 genes.
The model file names no subsystems; reactions are grouped by the subsystem or pathway that their identifiers have in BiGG, VMH, KEGG or MetaCyc, so a group may be only a fragment of its pathway.

1. UDP-6-sulfo-6-deoxyglucose sulfohydrolase, EC 3.13.1.1
   H+ + Sulfite + UDPglucose → H2O + UDP-6-sulfoquinovose  (cytosol)
   Genes: SYNPCC7942_RS02940

2. Sulfoquinovosyldiacylglycerol synthase(16:0/16:0)
   1,2-Diacyl-sn-glycerol (dihexadecanoyl, n-C16:0) + UDP-6-sulfoquinovose → H+ + Sulfoquinovosyldiacylglycerol (n-C16 0) + UDP  (cytosol)
   Genes: SYNPCC7942_RS02945

3. Sulfoquinovosyldiacylglycerol synthase(16:1(9Z)/16:0)
   1,2-Diacyl-sn-glycerol(16:1(9Z)/16:0) + UDP-6-sulfoquinovose → H+ + Sulfoquinovosyl diacylglycerol(16:1(9Z)/16:0) + UDP  (cytosol)
   Genes: SYNPCC7942_RS02945

Genes: SYNPCC7942_RS02940, SYNPCC7942_RS02945

Subsystem: Sulfolipid Biosynthesis